Pyrimidine catabolism in Helicobacter pylori 908
Subsystem of AGORA2 Helicobacter pylori 908, a genome-scale metabolic model of Helicobacter pylori 908, version 2.01. It holds 7 reactions and 6 genes.
Reactions are grouped by the subsystem they have in other AGORA2 strains.

- 2-Deoxy-5-hydroxymethylcytidine-5-diphosphate + ATP <-> 2-Deoxy-5-hydroxymethylcytidine-5-triphosphate + ADP in the cytoplasm. ATP:2-deoxy-5-hydroxymethylcytidine-5-diphosphate phosphotransferase, encoded by WP_000813732.1.
- Cytidine + H2O + H+ -> Ammonium + Uridine in the cytoplasm. Cytidine Deaminase (EC 3.5.4.5), encoded by HP908_RS02740. Rhea 16072; KEGG R01878; MetaNetX MNXR97039.
- Deoxycytidine + H2O + H+ -> Deoxyuridine + Ammonium in the cytoplasm. Deoxycytidine Deaminase (EC 3.5.4.5), encoded by HP908_RS02740. Rhea 13436; KEGG R02485; MetaNetX MNXR97207.
- dUTP + H2O -> dUMP + H+ + Diphosphate in the cytoplasm. DUTP Diphosphatase (EC 3.6.1.-, 3.6.1.23, 3.6.1.9), encoded by WP_000694193.1 or HP908_RS04110. Rhea 10251; KEGG R02100; MetaNetX MNXR97822.
- dUMP + H2O -> Deoxyuridine + phosphate in the cytoplasm. 5-Nucleotidase (dUMP) (EC 3.1.3.5, 3.1.3.89), encoded by HP908_RS04415. Rhea 29358; KEGG R02102; MetaNetX MNXR102028.
- 5,6-dihydrouracil + NAD+ -> H+ + NADH + uracil in the cytoplasm. 5, 6-Dihydrouracil:NAD+ Oxidoreductase (EC 1.3.1.1), encoded by WP_041201198.1. MetaNetX MNXR5810.
- H+ + NADH + Thymine -> 5,6-dihydrothymine + NAD+ in the cytoplasm. 5, 6-Dihydrothymine:NAD+ Oxidoreductase (EC 1.3.1.1), encoded by WP_041201198.1. KEGG R01414; MetaNetX MNXR105323.